A KEGG organism pathway
Organism: Cedecea lapagei (Prokaryotes > Bacteria > Enterobacteria > Cedecea)
Genes are placed on KEGG's reference pathway by orthology. The organism may not use every step.

Reaction sequence 1
Step 1: Pyruvate => (S)-2-Acetolactate. (S)-2-Acetolactate + CO2 <=> 2 Pyruvate (R00226, EC 2.2.1.6). Catalysed by acetolactate synthase I/II/III large subunit: budB (NCTC11466_02428), ilvB (NCTC11466_03401), ilvI (NCTC11466_03845), ilvG (NCTC11466_04457); acetolactate synthase I/III small subunit: ilvN (NCTC11466_03400), ilvH (NCTC11466_03844); acetolactate synthase II small subunit: ilvM (NCTC11466_04456).
Step 2: (S)-2-Acetolactate <=> 3-Hydroxy-3-methyl-2-oxobutanoic acid (R05071, EC 1.1.1.86). Catalysed by ketol-acid reductoisomerase: ilvC (NCTC11466_04451).
Step 3: 3-Hydroxy-3-methyl-2-oxobutanoic acid => (R)-2,3-Dihydroxy-3-methylbutanoate. (R)-2,3-Dihydroxy-3-methylbutanoate + NADP+ <=> 3-Hydroxy-3-methyl-2-oxobutanoic acid + NADPH + H+ (R04440, EC 1.1.1.86). Catalysed by ketol-acid reductoisomerase: ilvC.
* Alternative to steps 2-3: (S)-2-Acetolactate => (R)-2,3-Dihydroxy-3-methylbutanoate. (R)-2,3-Dihydroxy-3-methylbutanoate + NADP+ <=> (S)-2-Acetolactate + NADPH + H+ (R04439, EC 1.1.1.86). Catalysed by ketol-acid reductoisomerase: ilvC.
Step 4: (R)-2,3-Dihydroxy-3-methylbutanoate => 3-Methyl-2-oxobutanoic acid. (R)-2,3-Dihydroxy-3-methylbutanoate <=> 3-Methyl-2-oxobutanoic acid + H2O (R04441, EC 4.2.1.9). Catalysed by dihydroxy-acid dehydratase: ilvD_2 (NCTC11466_04454).
Step 5: 3-Methyl-2-oxobutanoic acid <=> L-Valine. L-Valine + 2-Oxoglutarate <=> 3-Methyl-2-oxobutanoic acid + L-Glutamate (R01214, EC 2.6.1.42). Catalysed by branched-chain amino acid aminotransferase: ilvE (NCTC11466_04455).
Step 6: New starting compound: 2-Oxobutanoate => (S)-2-Aceto-2-hydroxybutanoate. Pyruvate + 2-Oxobutanoate <=> (S)-2-Aceto-2-hydroxybutanoate + CO2 (R08648, EC 2.2.1.6). Catalysed by acetolactate synthase I/II/III large subunit: budB, ilvB, ilvI, ilvG; acetolactate synthase I/III small subunit: ilvN, ilvH; acetolactate synthase II small subunit: ilvM.
Step 7: (S)-2-Aceto-2-hydroxybutanoate <=> (R)-3-Hydroxy-3-methyl-2-oxopentanoate (R05069, EC 1.1.1.86). Catalysed by ketol-acid reductoisomerase: ilvC.
Step 8: (R)-3-Hydroxy-3-methyl-2-oxopentanoate => (R)-2,3-Dihydroxy-3-methylpentanoate. (R)-2,3-Dihydroxy-3-methylpentanoate + NADP+ <=> (R)-3-Hydroxy-3-methyl-2-oxopentanoate + NADPH + H+ (R05068, EC 1.1.1.86). Catalysed by ketol-acid reductoisomerase: ilvC.
Step 9: (R)-2,3-Dihydroxy-3-methylpentanoate => (S)-3-Methyl-2-oxopentanoic acid. (R)-2,3-Dihydroxy-3-methylpentanoate <=> (S)-3-Methyl-2-oxopentanoic acid + H2O (R05070, EC 4.2.1.9). Catalysed by dihydroxy-acid dehydratase: ilvD_2.
Step 10: (S)-3-Methyl-2-oxopentanoic acid <=> L-Isoleucine. L-Isoleucine + 2-Oxoglutarate <=> (S)-3-Methyl-2-oxopentanoic acid + L-Glutamate (R02199, EC 2.6.1.42). Catalysed by branched-chain amino acid aminotransferase: ilvE.

Reaction sequence 2
Step 1: Oxaloacetate + Acetyl-CoA => Citrate. Citrate + CoA <=> Acetyl-CoA + H2O + Oxaloacetate (R00351, EC 2.3.3.1). Catalysed by citrate synthase: gltA (NCTC11466_03254).
Step 2: Citrate => Isocitrate. Citrate <=> cis-Aconitate + H2O (R01325, EC 4.2.1.3). Catalysed by aconitate hydratase 2 / 2-methylisocitrate dehydratase: acnB (NCTC11466_03803); aconitate hydratase A / 2-methylisocitrate dehydratase: acnA (NCTC11466_01902). Then: Isocitrate <=> cis-Aconitate + H2O (R01900, EC 4.2.1.3). Catalysed by aconitate hydratase 2 / 2-methylisocitrate dehydratase: acnB; aconitate hydratase A / 2-methylisocitrate dehydratase: acnA. Alternatively: Citrate <=> Isocitrate (R01324, EC 4.2.1.3). Catalysed by aconitate hydratase 2 / 2-methylisocitrate dehydratase: acnB; aconitate hydratase A / 2-methylisocitrate dehydratase: acnA.
Step 3: Isocitrate => 2-Oxoglutarate. Isocitrate + NADP+ <=> Oxalosuccinate + NADPH + H+ (R01899, EC 1.1.1.42). Catalysed by isocitrate dehydrogenase: icd (NCTC11466_02748). Then: Oxalosuccinate <=> 2-Oxoglutarate + CO2 (R00268, EC 1.1.1.42). Catalysed by isocitrate dehydrogenase: icd. Alternatively: Isocitrate + NADP+ <=> 2-Oxoglutarate + CO2 + NADPH + H+ (R00267, EC 1.1.1.42). Catalysed by isocitrate dehydrogenase: icd.

Reaction sequence 3
Step 1: L-Glutamate => N-Acetyl-L-glutamate. Acetyl-CoA + L-Glutamate <=> CoA + N-Acetyl-L-glutamate (R00259, EC 2.3.1.1). Catalysed by amino-acid N-acetyltransferase: argA (NCTC11466_00692).
Step 2: N-Acetyl-L-glutamate => N-Acetyl-L-glutamate 5-phosphate. ATP + N-Acetyl-L-glutamate <=> ADP + N-Acetyl-L-glutamate 5-phosphate (R02649, EC 2.7.2.8). Catalysed by acetylglutamate kinase: argB (NCTC11466_04478).
Step 3: N-Acetyl-L-glutamate 5-phosphate => N-Acetyl-L-glutamate 5-semialdehyde. N-Acetyl-L-glutamate 5-semialdehyde + Orthophosphate + NADP+ <=> N-Acetyl-L-glutamate 5-phosphate + NADPH + H+ (R03443, EC 1.2.1.38). Catalysed by N-acetyl-gamma-glutamyl-phosphate reductase: argC (NCTC11466_04479).
Step 4: N-Acetyl-L-glutamate 5-semialdehyde => N-Acetylornithine. N-Acetylornithine + 2-Oxoglutarate <=> N-Acetyl-L-glutamate 5-semialdehyde + L-Glutamate (R02283, EC 2.6.1.11). Catalysed by acetylornithine/N-succinyldiaminopimelate aminotransferase: argD (NCTC11466_00199).
Step 5: N-Acetylornithine => L-Ornithine. N-Acetylornithine + H2O <=> Acetate + L-Ornithine (R00669, EC 3.5.1.16). Catalysed by acetylornithine deacetylase: argE_1 (NCTC11466_01624), argE_2 (NCTC11466_04480).

Reaction sequence 4
Step 1: 3-Methyl-2-oxobutanoic acid + Acetyl-CoA => alpha-Isopropylmalate. alpha-Isopropylmalate + CoA <=> Acetyl-CoA + 3-Methyl-2-oxobutanoic acid + H2O (R01213, EC 2.3.3.13). Catalysed by 2-isopropylmalate synthase: leuA (NCTC11466_03848).
Step 2: alpha-Isopropylmalate => (2R,3S)-3-Isopropylmalate. alpha-Isopropylmalate <=> 2-Isopropylmaleate + H2O (R03968, EC 4.2.1.33). Catalysed by 3-isopropylmalate/(R)-2-methylmalate dehydratase large subunit: leuC1 (NCTC11466_02283), leuC (NCTC11466_03850); 3-isopropylmalate/(R)-2-methylmalate dehydratase small subunit: leuD1_1 (NCTC11466_02284), leuD1_2 (NCTC11466_03851). Then: (2R,3S)-3-Isopropylmalate <=> 2-Isopropylmaleate + H2O (R04001, EC 4.2.1.33). Catalysed by 3-isopropylmalate/(R)-2-methylmalate dehydratase large subunit: leuC1, leuC; 3-isopropylmalate/(R)-2-methylmalate dehydratase small subunit: leuD1_1, leuD1_2.
Step 3: (2R,3S)-3-Isopropylmalate => 4-Methyl-2-oxopentanoate. (2R,3S)-3-Isopropylmalate + NAD+ <=> (2S)-2-Isopropyl-3-oxosuccinate + NADH + H+ (R04426, EC 1.1.1.85). Catalysed by 3-isopropylmalate dehydrogenase: leuB (NCTC11466_03849). Then: 4-Methyl-2-oxopentanoate + CO2 <=> (2S)-2-Isopropyl-3-oxosuccinate (R01652). Non-enzymatic.

Reaction sequence 5
Step 1: Pyruvate + Thiamin diphosphate => 2-(alpha-Hydroxyethyl)thiamine diphosphate. Pyruvate + Thiamin diphosphate <=> 2-(alpha-Hydroxyethyl)thiamine diphosphate + CO2 (R00014, EC 1.2.4.1, 2.2.1.6). Catalysed by pyruvate dehydrogenase E1 component: aceE (NCTC11466_03807); acetolactate synthase I/II/III large subunit: budB, ilvB, ilvI, ilvG; acetolactate synthase I/III small subunit: ilvN, ilvH; acetolactate synthase II small subunit: ilvM.
Step 2: 2-(alpha-Hydroxyethyl)thiamine diphosphate + Enzyme N6-(lipoyl)lysine <=> [Dihydrolipoyllysine-residue acetyltransferase] S-acetyldihydrolipoyllysine + Thiamin diphosphate (R03270, EC 1.2.4.1). Catalysed by pyruvate dehydrogenase E1 component: aceE.
Step 3: [Dihydrolipoyllysine-residue acetyltransferase] S-acetyldihydrolipoyllysine => Acetyl-CoA + Enzyme N6-(dihydrolipoyl)lysine. Acetyl-CoA + Enzyme N6-(dihydrolipoyl)lysine <=> CoA + [Dihydrolipoyllysine-residue acetyltransferase] S-acetyldihydrolipoyllysine (R02569, EC 2.3.1.12). Catalysed by pyruvate dehydrogenase E2 component (dihydrolipoyllysine-residue acetyltransferase): aceF (NCTC11466_03806).
* Alternative to steps 1-3: Pyruvate => Acetyl-CoA. Pyruvate + CoA + NAD+ <=> Acetyl-CoA + CO2 + NADH + H+ (R00209, EC 1.2.1.104). Catalysed by pyruvate dehydrogenase E1 component: aceE; dihydrolipoyl dehydrogenase: lpdA (NCTC11466_03805); pyruvate dehydrogenase E2 component (dihydrolipoyllysine-residue acetyltransferase): aceF. Alternatively: 2 Reduced ferredoxin + Acetyl-CoA + CO2 + 2 H+ <=> 2 Oxidized ferredoxin + Pyruvate + CoA (R01196, EC 1.2.7.1). Catalysed by pyruvate-ferredoxin/flavodoxin oxidoreductase: porA (NCTC11466_02149). Alternatively: Pyruvate + CoA + Oxidized flavodoxin <=> Acetyl-CoA + CO2 + Reduced flavodoxin (R10866, EC 1.2.8.1). Catalysed by pyruvate-ferredoxin/flavodoxin oxidoreductase: porA.
Step 4: Enzyme N6-(dihydrolipoyl)lysine => Enzyme N6-(lipoyl)lysine. Enzyme N6-(dihydrolipoyl)lysine + NAD+ <=> Enzyme N6-(lipoyl)lysine + NADH + H+ (R07618, EC 1.8.1.4). Catalysed by dihydrolipoyl dehydrogenase: lpdA.

Reaction sequence 6 (genes listed for only part of it)
Step 1: L-Aspartate => 4-Phospho-L-aspartate. ATP + L-Aspartate <=> ADP + 4-Phospho-L-aspartate (R00480, EC 2.7.2.4). Catalysed by aspartate kinase: lysC (NCTC11466_04317).
Step 2: 4-Phospho-L-aspartate => L-Aspartate 4-semialdehyde. L-Aspartate 4-semialdehyde + Orthophosphate + NADP+ <=> 4-Phospho-L-aspartate + NADPH + H+ (R02291, EC 1.2.1.11). Catalysed by aspartate-semialdehyde dehydrogenase: asd (NCTC11466_00133).
Step 3: L-Aspartate 4-semialdehyde => L-2,4-Diaminobutanoate. L-Glutamate + L-Aspartate 4-semialdehyde <=> 2-Oxoglutarate + L-2,4-Diaminobutanoate (R06977, EC 2.6.1.76). Catalysed by diaminobutyrate-2-oxoglutarate transaminase: dat (NCTC11466_04271).
Step 4: L-2,4-Diaminobutanoate => N(gamma)-Acetyldiaminobutyrate. Reaction R06978. No gene is listed for this step.
Step 5: N(gamma)-Acetyldiaminobutyrate => Ectoine. Reaction R06979. No gene is listed for this step.

Reaction sequence 7 (genes listed for only part of it)
Step 1: Pyruvate => (R)-2-Methylmalate. Reaction R07399. No gene is listed for this step.
Step 2: (R)-2-Methylmalate => 2-Methylmaleate. (R)-2-Methylmalate <=> 2-Methylmaleate + H2O (R03896, EC 4.2.1.35). Catalysed by 3-isopropylmalate/(R)-2-methylmalate dehydratase large subunit: leuC1, leuC; 3-isopropylmalate/(R)-2-methylmalate dehydratase small subunit: leuD1_1, leuD1_2.
Step 3: 2-Methylmaleate => D-erythro-3-Methylmalate. 2-Methylmaleate + H2O <=> D-erythro-3-Methylmalate (R03898, EC 4.2.1.35). Catalysed by 3-isopropylmalate/(R)-2-methylmalate dehydratase large subunit: leuC1, leuC; 3-isopropylmalate/(R)-2-methylmalate dehydratase small subunit: leuD1_1, leuD1_2.
Step 4: D-erythro-3-Methylmalate => 2-Oxobutanoate. 2-Oxobutanoate + CO2 + NADH + H+ <=> D-erythro-3-Methylmalate + NAD+ (R00994, EC 1.1.1.85). Catalysed by 3-isopropylmalate dehydrogenase: leuB.

Further reactions
* 2-Oxoglutarate <=> L-Glutamate. L-Alanine + 2-Oxoglutarate <=> Pyruvate + L-Glutamate (R00258, EC 2.6.1.2). Catalysed by alanine-synthesizing transaminase: NCTC11466_01303.
* Links 2-Oxoglutarate + L-Phenylalanine and L-Glutamate + Phenylpyruvate. L-Phenylalanine + 2-Oxoglutarate <=> Phenylpyruvate + L-Glutamate (R00694, EC 2.6.1.1). Catalysed by aspartate aminotransferase: NCTC11466_00567; aspartate aminotransferase: aspC_1 (NCTC11466_03012).
* Links 2-Oxoglutarate + L-Tyrosine and L-Glutamate + 3-(4-Hydroxyphenyl)pyruvate. L-Tyrosine + 2-Oxoglutarate <=> 3-(4-Hydroxyphenyl)pyruvate + L-Glutamate (R00734, EC 2.6.1.1). Catalysed by aspartate aminotransferase: NCTC11466_00567; aspartate aminotransferase: aspC_1.
* 2-Oxoglutarate => Succinyl-CoA. 2-Oxoglutarate + CoA + NAD+ <=> Succinyl-CoA + CO2 + NADH + H+ (R08549, EC 1.2.1.105). Catalysed by 2-oxoglutarate dehydrogenase E1 component: sucA (NCTC11466_03249); dihydrolipoyl dehydrogenase: lpdA; 2-oxoglutarate dehydrogenase E2 component (dihydrolipoamide succinyltransferase): sucB (NCTC11466_03248).
* 2-Oxoadipate => Glutaryl-CoA. 2-Oxoadipate + CoA + NAD+ <=> Glutaryl-CoA + CO2 + NADH + H+ (R01933, EC 1.2.1.-). Catalysed by dihydrolipoyl dehydrogenase: lpdA; 2-oxoglutarate dehydrogenase E2 component (dihydrolipoamide succinyltransferase): sucB.
* (S)-2-Acetolactate => (R)-Acetoin. (S)-2-Acetolactate <=> (R)-Acetoin + CO2 (R02948, EC 4.1.1.5). Catalysed by acetolactate decarboxylase: aldB_2 (NCTC11466_02429).
* 3-Methyl-2-oxobutanoic acid => 2-Methylpropanoyl-CoA. 3-Methyl-2-oxobutanoic acid + CoA + NAD+ <=> 2-Methylpropanoyl-CoA + CO2 + NADH + H+ (R01210, EC 1.2.1.25). Catalysed by dihydrolipoyl dehydrogenase: lpdA.
* 2-Oxobutanoate <=> (S)-2-Aminobutanoate. (S)-2-Aminobutanoate + 2-Oxoglutarate <=> 2-Oxobutanoate + L-Glutamate (R10991, EC 2.6.1.42). Catalysed by branched-chain amino acid aminotransferase: ilvE.
* (S)-3-Methyl-2-oxopentanoic acid => (S)-2-Methylbutanoyl-CoA. (S)-3-Methyl-2-oxopentanoic acid + CoA + NAD+ <=> (S)-2-Methylbutanoyl-CoA + CO2 + NADH + H+ (R03171, EC 1.2.1.25). Catalysed by dihydrolipoyl dehydrogenase: lpdA.
* Oxaloacetate <=> L-Aspartate. L-Aspartate + 2-Oxoglutarate <=> Oxaloacetate + L-Glutamate (R00355, EC 2.6.1.1). Catalysed by aspartate aminotransferase: NCTC11466_00567; aspartate aminotransferase: aspC_1.
* alpha-Isopropylmalate => (2R,3S)-3-Isopropylmalate. (2R,3S)-3-Isopropylmalate <=> alpha-Isopropylmalate (R10170, EC 4.2.1.33). Catalysed by 3-isopropylmalate/(R)-2-methylmalate dehydratase large subunit: leuC1, leuC; 3-isopropylmalate/(R)-2-methylmalate dehydratase small subunit: leuD1_1, leuD1_2.
* (2R,3S)-3-Isopropylmalate => 4-Methyl-2-oxopentanoate. (2R,3S)-3-Isopropylmalate + NAD+ <=> 4-Methyl-2-oxopentanoate + CO2 + NADH + H+ (R10052, EC 1.1.1.85). Catalysed by 3-isopropylmalate dehydrogenase: leuB.
* 4-Methyl-2-oxopentanoate <=> L-Leucine. L-Leucine + 2-Oxoglutarate <=> 4-Methyl-2-oxopentanoate + L-Glutamate (R01090, EC 2.6.1.42). Catalysed by branched-chain amino acid aminotransferase: ilvE.
* 4-Methyl-2-oxopentanoate => 3-Methylbutanoyl-CoA. 4-Methyl-2-oxopentanoate + CoA + NAD+ <=> 3-Methylbutanoyl-CoA + CO2 + NADH + H+ (R01651, EC 1.2.1.25). Catalysed by dihydrolipoyl dehydrogenase: lpdA.
* 2-(2'-Methylthio)ethylmalic acid <=> 3-(2'-Methylthio)ethylmalic acid (R08620, EC 4.2.1.170). Catalysed by 3-isopropylmalate/(R)-2-methylmalate dehydratase large subunit: leuC1, leuC.
* Links 2-Oxo-5-methylthiopentanoic acid and Homomethionine. 2-Oxo-5-methylthiopentanoic acid + L-Amino acid <=> Homomethionine + 2-Oxo acid (R08622, EC 2.6.1.-). Catalysed by branched-chain amino acid aminotransferase: ilvE.
* 2-(3'-Methylthio)propylmalic acid <=> 3-(3'-Methylthio)propylmalic acid (R08624, EC 4.2.1.170). Catalysed by 3-isopropylmalate/(R)-2-methylmalate dehydratase large subunit: leuC1, leuC.
* Links 2-Oxo-6-methylthiohexanoic acid and Dihomomethionine. 2-Oxo-6-methylthiohexanoic acid + L-Amino acid <=> Dihomomethionine + 2-Oxo acid (R08626, EC 2.6.1.-). Catalysed by branched-chain amino acid aminotransferase: ilvE.
* 2-(4'-Methylthio)butylmalic acid <=> 3-(4'-Methylthio)butylmalic acid (R08628, EC 4.2.1.170). Catalysed by 3-isopropylmalate/(R)-2-methylmalate dehydratase large subunit: leuC1, leuC.
* 2-(5'-Methylthio)pentylmalic acid <=> 3-(5'-Methylthio)pentylmalic acid (R08634, EC 4.2.1.170). Catalysed by 3-isopropylmalate/(R)-2-methylmalate dehydratase large subunit: leuC1, leuC.
* 2-(6'-Methylthio)hexylmalic acid <=> 3-(6'-Methylthio)hexylmalic acid (R08641, EC 4.2.1.170). Catalysed by 3-isopropylmalate/(R)-2-methylmalate dehydratase large subunit: leuC1, leuC.
* 2-(7'-Methylthio)heptylmalic acid <=> 3-(7'-Methylthio)heptylmalic acid (R08645, EC 4.2.1.170). Catalysed by 3-isopropylmalate/(R)-2-methylmalate dehydratase large subunit: leuC1, leuC.

This pathway is 2-Oxocarboxylic acid metabolism - Cedecea lapagei.
KEGG pathway clap01210
Class: Pathway map

Modules complete in this genome
* Valine/isoleucine biosynthesis, pyruvate => valine / 2-oxobutanoate => isoleucine (M00019)
* Ornithine biosynthesis, glutamate => ornithine (M00028)
* Citrate cycle, first carbon oxidation, oxaloacetate => 2-oxoglutarate (M00010)
* Citrate cycle, second carbon oxidation, 2-oxoglutarate => oxaloacetate (M00011)
* Leucine biosynthesis, 2-oxoisovalerate => 2-oxoisocaproate (M00432)
* Pyruvate oxidation, pyruvate => acetyl-CoA (M00307)
